One subsystem of Alcanivorax-pacificus (paromita98/RECONSTRUCTION-OF-GENOME-SCALE-METABOLIC-MODEL), a genome-scale metabolic model of Isoalcanivorax pacificus: 7 reactions.

- Glycerol-3-phosphate + Menaquinone 7 → Glycerone-phosphate + mql7 in the cytosol. glycerol-3-phosphate dehydrogenase (menaquinone 7) (EC 1.1.5.3), no gene assigned.
- Glycerol-3-phosphate + Ubiquinone-8 → Glycerone-phosphate + Ubiquinol-8 in the cytosol. sn-glycerol 3-phosphate:ubiquinone-8 oxidoreductase (EC 1.1.5.3), no gene assigned.
- Glycerol-3-phosphate + Menaquinone 8 → Glycerone-phosphate + Menaquinol 8 in the cytosol. glycerol-3-phosphate dehydrogenase (menaquinone-8) (EC 1.1.5.3), no gene assigned.
- Glycerol-3-phosphate + 2-Demethylmenaquinone 8 → Glycerone-phosphate + 2-Demethylmenaquinol 8 in the cytosol. anaerobic glycerol-3-phosphate dehydrogenase (EC 1.1.5.3), no gene assigned.
- Glycerol-3-phosphate + methylmenaquinone 7 → Glycerone-phosphate + methymenaquinol 7 in the cytosol. glycerol-3-phosphate dehydrogenase (methylmenaquinone 7) (EC 1.1.5.3), no gene assigned.
- Glycerol-3-phosphate + Q → Glycerone-phosphate + QH2 in the cytosol. sn-glycerol 3-phosphate:ubiquinone oxidoreductase (EC 1.1.5.3), no gene assigned.
- Glycerol-3-phosphate + Chinone → Glycerone-phosphate + Quinol in the cytosol. sn-glycerol 3-phosphate:quinone oxidoreductase (EC 1.1.5.3), no gene assigned.

Subsystem: glycerol-3-phosphate to cytochrome bo oxidase electron transfer